Leukotriene metabolism in Homo sapiens
Subsystem of MALME_3M (SysBioChalmers/EnzymeConstrained_humanModels), a genome-scale metabolic model of Homo sapiens. It holds 136 reactions and 127 genes.

reaction | equation | compartment | EC | gene rule | PMID
HMR_1080 | H2O + leukotriene A4 -> leukotriene B4 | cytosol | 3.3.2.6, 3.4.11.6 | LTA4H or RNPEP | 6490615, 2995393
HMR_1100 | leukotriene B4 + NAD+ -> 12-keto-LTB4 + H+ + NADH | cytosol | 1.1.1.184 | DHRS4 or CBR1 or CBR3 | 9862787, 11368003, 9799565
HMR_1119 | 12-keto-LTB4 + GSH <-> 12-oxo-c-LTB3 | cytosol | 2.5.1.18 | GSTO2 or GSTP1 or MGST2 or GSTT2 or GSTZ1 or GSTT2B or GSTM1 or GSTM3 or MGST3 or PTGES or GSTO1 or GSTM4 or GSTA4 or GSTK1 or GSTM2 | 8244977
HMR_1123 | 10,11-dihydro-12R-hydroxy-LTC4 + NADP+ <-> 12-oxo-c-LTB3 + H+ + NADPH | cytosol | 1.1.1.184 | DHRS4 or CBR1 or CBR3 | 8244977
HMR_1228 | 12-keto-LTB4 + H+ + NADH -> 10,11-dihydro-12-oxo-LTB4 + NAD+ | cytosol | 1.3.1.- | PTGR1 or HSD17B12 | 9862787, 8244977
HMR_1231 | 10,11-dihydro-12-oxo-LTB4 + H+ + NADPH -> 10,11-dihydro-LTB4 + NADP+ | cytosol | 1.1.1.184 | DHRS4 or CBR1 or CBR3 | 9862787, 8244977
HMR_1263 | 10,11-dihydro-LTB4-CoA + AMP + PPi <-> 10,11-dihydro-LTB4 + ATP + CoA | cytosol | 6.2.1.3 | ACSL4 or ACSBG1 or ACSL3 or ACSL1 | 9784915
HMR_1280: Carbonyl Reductase (NADPH) | 10,11-dihydro-12-epi-LTB4 + NADP+ <-> 10,11-dihydro-12-oxo-LTB4 + H+ + NADPH | cytosol | 1.1.1.184 | DHRS4 or CBR1 or CBR3 | -
HMR_1084: Gamma-Glutamyltransferase | H+ + leukotriene C4 -> 5-L-gamma-glutamyl + LTD4 | extracellular | 2.3.2.2 | GGT1 or GGT7 | 6122208
HMR_1085: Membrane Dipeptidase | H2O + LTD4 -> glycine + leukotriene E4 | extracellular | 3.4.13.19 | DPEP1 | 3563417, 6293969
HMR_1088 | CoA + H+ + N-acetyl-LTE4 <-> acetyl-CoA + leukotriene E4 | cytosol | 2.3.1.- | ZDHHC6 or HHAT or LPCAT2 or NAT14 or SH3GLB1 or ZDHHC8 or PNPLA3 or NAA10 or PORCN or PLA2G15 or YKT6 or NAT9 or NAA40 or LPCAT3 or NAA50 or NAA60 or LPGAT1 or MBOAT7 or NAT10 or ZDHHC4 or ESCO1 or MBOAT2 or NAT8 or LIPT1 or LPCAT1 or ZDHHC7 or ZDHHC5 or ZDHHC1 or ZDHHC12 or ZDHHC3 or ZDHHC19 or NAT16 or ZDHHC16 or ESCO2 or MBOAT1 or LCLAT1 or NAA20 or ZDHHC24 or ZDHHC14 or ZDHHC21 or LPCAT4 or ZDHHC13 or ZDHHC20 or ZDHHC23 or ZDHHC17 or ZDHHC9 or ZDHHC11 or ZDHHC18 or ZDHHC11B or NAA80 | 9870464, 9755286, 10833489, 9526099
HMR_1091 | CoA + H+ + N-acetyl-LTE4 <-> acetyl-CoA + leukotriene E4 | nucleus | 2.3.1.- | ZDHHC6 or HHAT or LPCAT2 or NAT14 or SH3GLB1 or ZDHHC8 or PNPLA3 or NAA10 or PORCN or PLA2G15 or YKT6 or NAT9 or NAA40 or LPCAT3 or NAA50 or NAA60 or LPGAT1 or MBOAT7 or NAT10 or ZDHHC4 or ESCO1 or MBOAT2 or NAT8 or LIPT1 or LPCAT1 or ZDHHC7 or ZDHHC5 or ZDHHC1 or ZDHHC12 or ZDHHC3 or ZDHHC19 or NAT16 or ZDHHC16 or ESCO2 or MBOAT1 or LCLAT1 or NAA20 or ZDHHC24 or ZDHHC14 or ZDHHC21 or LPCAT4 or ZDHHC13 or ZDHHC20 or ZDHHC23 or ZDHHC17 or ZDHHC9 or ZDHHC11 or ZDHHC18 or ZDHHC11B or NAA80 | 9870464, 9755286, 10833489, 9526099
HMR_1098 | 13,14-dihydro-15-oxo-lipoxin A4 + NADP+ <-> 15-oxo-lipoxin A4 + H+ + NADPH | cytosol | 1.1.1.- | HSD17B14 or HSD3B7 or DHRS2 or HTATIP2 or RDH10 or MDH1B or RDH12 or CBR4 or CTBP1 or RDH13 or BDH2 or HSD11B1L or WWOX or ADH5 or HSD17B11 or HSD17B8 or RDH14 | 10837478
HMR_1097 | 15-oxo-lipoxin A4 + H+ + NADH <-> lipoxin A4 + NAD+ | cytosol | 1.1.1.141 | HPGD | -
HMR_1099 | 13,14-dihydro-15-oxo-lipoxin A4 + H+ + NADPH <-> 13,14-dihydro-lipoxin A4 + NADP+ | cytosol | 1.1.1.141 | HPGD | -
HMR_1101 | leukotriene B4 + NAD+ -> 12-keto-LTB4 + H+ + NADH | mitochondria | 1.1.1.184 | DHRS4 or CBR1 or CBR3 | 9862787, 11368003, 9799565
HMR_1120 | 12-keto-LTB4 + GSH <-> 12-oxo-c-LTB3 | mitochondria | 2.5.1.18 | GSTO2 or GSTP1 or MGST2 or GSTT2 or GSTZ1 or GSTT2B or GSTM1 or GSTM3 or MGST3 or PTGES or GSTO1 or GSTM4 or GSTA4 or GSTK1 or GSTM2 | 8244977
HMR_1124 | 10,11-dihydro-12R-hydroxy-LTC4 + NADP+ <-> 12-oxo-c-LTB3 + H+ + NADPH | mitochondria | 1.1.1.184 | DHRS4 or CBR1 or CBR3 | 8244977
HMR_1229 | 12-keto-LTB4 + H+ + NADH -> 10,11-dihydro-12-oxo-LTB4 + NAD+ | mitochondria | 1.3.1.- | PTGR1 or HSD17B12 | 9862787, 8244977
HMR_1232 | 10,11-dihydro-12-oxo-LTB4 + H+ + NADPH -> 10,11-dihydro-LTB4 + NADP+ | mitochondria | 1.1.1.184 | DHRS4 or CBR1 or CBR3 | 9862787, 8244977
HMR_1264 | 10,11-dihydro-LTB4-CoA + AMP + PPi <-> 10,11-dihydro-LTB4 + ATP + CoA | mitochondria | 6.2.1.3 | ACSL4 or ACSBG1 or ACSL3 or ACSL1 | 9784915
HMR_1281 | 10,11-dihydro-12-epi-LTB4 + NADP+ <-> 10,11-dihydro-12-oxo-LTB4 + H+ + NADPH | mitochondria | 1.1.1.184 | DHRS4 or CBR1 or CBR3 | -
HMR_1102: Carbonyl Reductase (NADPH) | leukotriene B4 + NADP+ -> 12-keto-LTB4 + H+ + NADPH | mitochondria | 1.1.1.184 | DHRS4 or CBR1 or CBR3 | 7929234, 1326548
HMR_1103 | leukotriene B4 + NAD+ -> 12-keto-LTB4 + H+ + NADH | endoplasmic reticulum | 1.1.1.184 | DHRS4 or CBR1 or CBR3 | 9862787, 11368003, 9799565
HMR_1121 | 12-keto-LTB4 + GSH <-> 12-oxo-c-LTB3 | endoplasmic reticulum | 2.5.1.18 | GSTO2 or GSTP1 or MGST2 or GSTT2 or GSTZ1 or GSTT2B or GSTM1 or GSTM3 or MGST3 or PTGES or GSTO1 or GSTM4 or GSTA4 or GSTK1 or GSTM2 | 8244977
HMR_1105 | leukotriene B4 + NADP+ -> 12-keto-LTB4 + H+ + NADPH | peroxisome | 1.1.1.184 | DHRS4 or CBR1 or CBR3 | 7929234, 1326548
HMR_1122 | 12-keto-LTB4 + GSH <-> 12-oxo-c-LTB3 | peroxisome | 2.5.1.18 | GSTO2 or GSTP1 or MGST2 or GSTT2 or GSTZ1 or GSTT2B or GSTM1 or GSTM3 or MGST3 or PTGES or GSTO1 or GSTM4 or GSTA4 or GSTK1 or GSTM2 | 8244977
HMR_1125 | 10,11-dihydro-12R-hydroxy-LTC4 + NADP+ <-> 12-oxo-c-LTB3 + H+ + NADPH | peroxisome | 1.1.1.184 | DHRS4 or CBR1 or CBR3 | 8244977
HMR_1230 | 12-keto-LTB4 + H+ + NADH -> 10,11-dihydro-12-oxo-LTB4 + NAD+ | peroxisome | 1.3.1.- | PTGR1 or HSD17B12 | 9862787, 8244977
HMR_1233 | 10,11-dihydro-12-oxo-LTB4 + H+ + NADPH -> 10,11-dihydro-LTB4 + NADP+ | peroxisome | 1.1.1.184 | DHRS4 or CBR1 or CBR3 | 9862787, 8244977
HMR_1266 | 10,11-dihydro-LTB4-CoA + AMP + PPi <-> 10,11-dihydro-LTB4 + ATP + CoA | peroxisome | 6.2.1.3 | ACSL4 or ACSBG1 or ACSL3 or ACSL1 | 9784915
HMR_1282 | 10,11-dihydro-12-epi-LTB4 + NADP+ <-> 10,11-dihydro-12-oxo-LTB4 + H+ + NADPH | peroxisome | 1.1.1.184 | DHRS4 or CBR1 or CBR3 | -
HMR_1106 | leukotriene B4 + NAD+ -> 12-keto-LTB4 + H+ + NADH | peroxisome | 1.1.1.184 | DHRS4 or CBR1 or CBR3 | 9862787, 11368003, 9799565
HMR_1116 | 12-oxo-10,11-dihydro-20-COOH-LTB4 + NADP+ <-> 12-oxo-20-carboxy-LTB4 + H+ + NADPH | cytosol | 1.1.1.184 | DHRS4 or CBR1 or CBR3 | 8244977, 9862787
HMR_1117 | 12-oxo-10,11-dihydro-20-COOH-LTB4 + NADP+ <-> 12-oxo-20-carboxy-LTB4 + H+ + NADPH | endoplasmic reticulum | 1.1.1.184 | DHRS4 or CBR1 or CBR3 | 8244977, 9862787
HMR_1129: Alcohol Dehydrogenase | 20-OH-LTB4 + NAD+ <-> 20-oxo-LTB4 + H+ + NADH | cytosol | 1.1.1.1 | ADHFE1 or ADH5 | 9862787, 11368003, 9799565
HMR_1132 | 20-COOH-LTB4 + 2 H+ + NADH <-> 20-oxo-LTB4 + H2O + NAD+ | cytosol | 1.2.1.3 | ALDH3A2 or ALDH2 or ALDH1B1 or ALDH9A1 or ALDH7A1 | 9799565, 9862787, 11368003
HMR_1130 | 20-OH-LTB4 + NAD+ <-> 20-oxo-LTB4 + H+ + NADH | mitochondria | 1.1.1.1 | ADHFE1 or ADH5 | 9862787, 11368003, 9799565
HMR_1133 | 20-COOH-LTB4 + 2 H+ + NADH <-> 20-oxo-LTB4 + H2O + NAD+ | mitochondria | 1.2.1.3 | ALDH3A2 or ALDH2 or ALDH1B1 or ALDH9A1 or ALDH7A1 | 9799565, 9862787, 11368003
HMR_1131 | 20-OH-LTB4 + NAD+ <-> 20-oxo-LTB4 + H+ + NADH | endoplasmic reticulum | 1.1.1.1 | ADHFE1 or ADH5 | 9862787, 11368003, 9799565
HMR_1134 | 20-COOH-LTB4 + 2 H+ + NADH <-> 20-oxo-LTB4 + H2O + NAD+ | endoplasmic reticulum | 1.2.1.3 | ALDH3A2 or ALDH2 or ALDH1B1 or ALDH9A1 or ALDH7A1 | 9799565, 9862787, 11368003
HMR_1146 | 5-oxo-6-trans-LTB4 + H+ + NADPH <-> 6-trans-LTB4 + NADP+ | cytosol | 1.1.1.184 | DHRS4 or CBR1 or CBR3 | 9694844
HMR_1147 | 5-oxo-6-trans-LTB4 + H+ + NADPH <-> 6-trans-LTB4 + NADP+ | mitochondria | 1.1.1.184 | DHRS4 or CBR1 or CBR3 | 9694844
HMR_1148 | 5-oxo-6-trans-LTB4 + H+ + NADPH <-> 6-trans-LTB4 + NADP+ | peroxisome | 1.1.1.184 | DHRS4 or CBR1 or CBR3 | 9694844
HMR_1149 | 5-oxo-6-trans-LTB4 + H+ + NADPH <-> 6,7-dihydro-5-oxo-LTB4 + NADP+ | cytosol | - | CYP1B1 or CYP1A1 or CYP2U1 | -
HMR_1153 | 6,7-dihydro-5-oxo-LTB4 + H+ + NADPH <-> 6,7-dihydro-LTB4 + NADP+ | cytosol | 1.14.14.1 | CYP1B1 or CYP1A1 or CYP2U1 | 9694844
HMR_1157 | 5-oxo-12(R)-hydroxy-eicosa-(8E,10E,14Z)-trienoyl-CoA + AMP + PPi <-> 6,7-dihydro-5-oxo-LTB4 + ATP + CoA | cytosol | 6.2.1.3 | ACSL4 or ACSBG1 or ACSL3 or ACSL1 | 9784915
HMR_1150 | 5-oxo-6-trans-LTB4 + H+ + NADPH <-> 6,7-dihydro-5-oxo-LTB4 + NADP+ | mitochondria | - | CYP1B1 or CYP1A1 or CYP2U1 | -
HMR_1154 | 6,7-dihydro-5-oxo-LTB4 + H+ + NADPH <-> 6,7-dihydro-LTB4 + NADP+ | mitochondria | 1.14.14.1 | CYP1B1 or CYP1A1 or CYP2U1 | 9694844
HMR_1158 | 5-oxo-12(R)-hydroxy-eicosa-(8E,10E,14Z)-trienoyl-CoA + AMP + PPi <-> 6,7-dihydro-5-oxo-LTB4 + ATP + CoA | mitochondria | 6.2.1.3 | ACSL4 or ACSBG1 or ACSL3 or ACSL1 | 9784915
HMR_1151 | 5-oxo-6-trans-LTB4 + H+ + NADPH <-> 6,7-dihydro-5-oxo-LTB4 + NADP+ | endoplasmic reticulum | - | CYP1B1 or CYP1A1 or CYP2U1 | -
HMR_1155 | 6,7-dihydro-5-oxo-LTB4 + H+ + NADPH <-> 6,7-dihydro-LTB4 + NADP+ | endoplasmic reticulum | 1.14.14.1 | CYP1B1 or CYP1A1 or CYP2U1 | 9694844
HMR_1159 | 5-oxo-12(R)-hydroxy-eicosa-(8E,10E,14Z)-trienoyl-CoA + AMP + PPi <-> 6,7-dihydro-5-oxo-LTB4 + ATP + CoA | endoplasmic reticulum | 6.2.1.3 | ACSL4 or ACSBG1 or ACSL3 or ACSL1 | 9784915
HMR_1152 | 5-oxo-6-trans-LTB4 + H+ + NADPH <-> 6,7-dihydro-5-oxo-LTB4 + NADP+ | peroxisome | - | CYP1B1 or CYP1A1 or CYP2U1 | -
HMR_1156 | 6,7-dihydro-5-oxo-LTB4 + H+ + NADPH <-> 6,7-dihydro-LTB4 + NADP+ | peroxisome | 1.14.14.1 | CYP1B1 or CYP1A1 or CYP2U1 | 9694844
HMR_1160 | 5-oxo-12(R)-hydroxy-eicosa-(8E,10E,14Z)-trienoyl-CoA + AMP + PPi <-> 6,7-dihydro-5-oxo-LTB4 + ATP + CoA | peroxisome | 6.2.1.3 | ACSL4 or ACSBG1 or ACSL3 or ACSL1 | 9784915
HMR_1161 | 5-oxo-12(R)-hydroxy-eicosa-(8E,10E,14Z)-trienoyl-CoA + O2 -> 5-oxo-12(R)-hydroxy-eicosa-(2E,8E,10E,14Z)-tetraenoyl-CoA + H2O2 | mitochondria | 1.3.3.6 | ACOX3 or ACOX1 | 7649996
HMR_1163 | 5-oxo-12(R)-hydroxy-eicosa-(2E,8E,10E,14Z)-tetraenoyl-CoA + H2O -> 3(S),12(R)-dihydroxy-5-oxo-eicosa-(8E,10E,14Z)-trienoyl-CoA | mitochondria | 4.2.1.17 | HADHA and EHHADH and ECHS1 | 7649996
HMR_1165 | 3(S),12(R)-dihydroxy-5-oxo-eicosa-(8E,10E,14Z)-trienoyl-CoA + NAD+ -> 3,5-dioxo-12(R)-hydroxy-eicosa-(8E,10E,14Z)-trienoyl-CoA + H+ + NADH | mitochondria | 1.1.1.35, 1.1.1.211 | HSD17B10 and HADHA and HADH | 7649996
HMR_1167 | 3,5-dioxo-12(R)-hydroxy-eicosa-(8E,10E,14Z)-trienoyl-CoA + CoA -> 3-oxo-10(R)-hydroxy-octadeca-(6E,8E,12Z)-trienoyl-CoA + acetyl-CoA | mitochondria | 2.3.1.16, 1.1.1.211 | HADHA and HADHB and ACAA2 | 7649996
HMR_1170 | 3-oxo-10(R)-hydroxy-octadeca-(6E,8E,12Z)-trienoyl-CoA + H2O -> 3-oxo-10(R)-hydroxy-octadeca-(6E,8E,12Z)-trienoate + CoA + H+ | mitochondria | 3.1.2.2 | ACOT7 or ACOT2 or ACOT1 | 11673457
HMR_1162 | 5-oxo-12(R)-hydroxy-eicosa-(8E,10E,14Z)-trienoyl-CoA + O2 -> 5-oxo-12(R)-hydroxy-eicosa-(2E,8E,10E,14Z)-tetraenoyl-CoA + H2O2 | peroxisome | 1.3.3.6 | ACOX3 or ACOX1 | 7649996
HMR_1164 | 5-oxo-12(R)-hydroxy-eicosa-(2E,8E,10E,14Z)-tetraenoyl-CoA + H2O -> 3(S),12(R)-dihydroxy-5-oxo-eicosa-(8E,10E,14Z)-trienoyl-CoA | peroxisome | 4.2.1.17 | HADHA and EHHADH and ECI1 and ECI2 | 7649996
HMR_1166 | 3(S),12(R)-dihydroxy-5-oxo-eicosa-(8E,10E,14Z)-trienoyl-CoA + NAD+ -> 3,5-dioxo-12(R)-hydroxy-eicosa-(8E,10E,14Z)-trienoyl-CoA + H+ + NADH | peroxisome | 1.1.1.35, 1.1.1.211 | ACAA1 and EHHADH and HSD17B4 | 7649996
HMR_1168 | 3,5-dioxo-12(R)-hydroxy-eicosa-(8E,10E,14Z)-trienoyl-CoA + CoA -> 3-oxo-10(R)-hydroxy-octadeca-(6E,8E,12Z)-trienoyl-CoA + acetyl-CoA | peroxisome | 2.3.1.16 | ACAA1 and MYO5B | 7649996
HMR_1171 | 3-oxo-10(R)-hydroxy-octadeca-(6E,8E,12Z)-trienoyl-CoA + H2O -> 3-oxo-10(R)-hydroxy-octadeca-(6E,8E,12Z)-trienoate + CoA + H+ | peroxisome | 3.1.2.2 | ACOT7 or ACOT2 or ACOT1 | 11673457
HMR_1190 | 5-oxo-(6E)-12-epi-LTB4 + H+ + NADPH <-> 6-trans-12-epi-LTB4 + NADP+ | cytosol | 1.1.1.184 | DHRS4 or CBR1 or CBR3 | 9694844
HMR_1191 | 5-oxo-(6E)-12-epi-LTB4 + H+ + NADPH <-> 6-trans-12-epi-LTB4 + NADP+ | mitochondria | 1.1.1.184 | DHRS4 or CBR1 or CBR3 | 9694844
HMR_1192 | 5-oxo-(6E)-12-epi-LTB4 + H+ + NADPH <-> 6-trans-12-epi-LTB4 + NADP+ | peroxisome | 1.1.1.184 | DHRS4 or CBR1 or CBR3 | 9694844
HMR_1193 | 5-oxo-(6E)-12-epi-LTB4 + H+ + NADPH <-> 6,7-dihydro-5-oxo-12-epi-LTB4 + NADP+ | cytosol | 1.14.14.1 | CYP1B1 or CYP1A1 or CYP2U1 | 9694844
HMR_1200 | 5-oxo-12(S)-hydroxy-eicosa-(8E,10E,14Z)-trienoyl-CoA + AMP + PPi <-> 6,7-dihydro-5-oxo-12-epi-LTB4 + ATP + CoA | cytosol | 6.2.1.3 | ACSL4 or ACSBG1 or ACSL3 or ACSL1 | 9784915
HMR_1194 | 5-oxo-(6E)-12-epi-LTB4 + H+ + NADPH <-> 6,7-dihydro-5-oxo-12-epi-LTB4 + NADP+ | mitochondria | 1.14.14.1 | CYP1B1 or CYP1A1 or CYP2U1 | 9694844
HMR_1201 | 5-oxo-12(S)-hydroxy-eicosa-(8E,10E,14Z)-trienoyl-CoA + AMP + PPi <-> 6,7-dihydro-5-oxo-12-epi-LTB4 + ATP + CoA | mitochondria | 6.2.1.3 | ACSL4 or ACSBG1 or ACSL3 or ACSL1 | 9784915
HMR_1195 | 5-oxo-(6E)-12-epi-LTB4 + H+ + NADPH <-> 6,7-dihydro-5-oxo-12-epi-LTB4 + NADP+ | endoplasmic reticulum | 1.14.14.1 | CYP1B1 or CYP1A1 or CYP2U1 | 9694844
HMR_1202 | 5-oxo-12(S)-hydroxy-eicosa-(8E,10E,14Z)-trienoyl-CoA + AMP + PPi <-> 6,7-dihydro-5-oxo-12-epi-LTB4 + ATP + CoA | endoplasmic reticulum | 6.2.1.3 | ACSL4 or ACSBG1 or ACSL3 or ACSL1 | 9784915
HMR_1196 | 5-oxo-(6E)-12-epi-LTB4 + H+ + NADPH <-> 6,7-dihydro-5-oxo-12-epi-LTB4 + NADP+ | peroxisome | 1.14.14.1 | CYP1B1 or CYP1A1 or CYP2U1 | 9694844
HMR_1203 | 5-oxo-12(S)-hydroxy-eicosa-(8E,10E,14Z)-trienoyl-CoA + AMP + PPi <-> 6,7-dihydro-5-oxo-12-epi-LTB4 + ATP + CoA | peroxisome | 6.2.1.3 | ACSL4 or ACSBG1 or ACSL3 or ACSL1 | 9784915
HMR_1204 | 5-oxo-12(S)-hydroxy-eicosa-(8E,10E,14Z)-trienoyl-CoA + O2 -> 5-oxo-12(S)-hydroxy-eicosa-(2E,8E,10E,14Z)-tetraenoyl-CoA + H2O2 | mitochondria | 1.3.3.6 | ACOX3 or ACOX1 | 7649996
HMR_1206 | 5-oxo-12(S)-hydroxy-eicosa-(2E,8E,10E,14Z)-tetraenoyl-CoA + H2O -> 3(S),12(S)-dihydroxy-5-oxo-eicosa-(8E,10E,14Z)-trienoyl-CoA | mitochondria | 4.2.1.17 | HADHA and EHHADH and ECHS1 | 7649996
HMR_1208 | 3(S),12(S)-dihydroxy-5-oxo-eicosa-(8E,10E,14Z)-trienoyl-CoA + NAD+ -> 3,5-dioxo-12(S)-hydroxy-eicosa-(8E,10E,14Z)-trienoyl-CoA + H+ + NADH | mitochondria | 1.1.1.35, 1.1.1.211 | HSD17B10 and HADHA and HADH | 7649996
HMR_1210 | 3,5-dioxo-12(S)-hydroxy-eicosa-(8E,10E,14Z)-trienoyl-CoA + CoA -> 3-oxo-10(S)-hydroxy-octadeca-(6E,8E,12Z)-trienoyl-CoA + acetyl-CoA | mitochondria | 2.3.1.16, 1.1.1.211 | HADHA and HADHB and ACAA2 | 7649996
HMR_1212 | 3-oxo-10(S)-hydroxy-octadeca-(6E,8E,12Z)-trienoyl-CoA + H2O -> 3-oxo-10(S)-hydroxy-octadeca-(6E,8E,12Z)-trienoate + CoA + H+ | mitochondria | 3.1.2.2 | ACOT7 or ACOT2 or ACOT1 | 11673457
HMR_1205 | 5-oxo-12(S)-hydroxy-eicosa-(8E,10E,14Z)-trienoyl-CoA + O2 -> 5-oxo-12(S)-hydroxy-eicosa-(2E,8E,10E,14Z)-tetraenoyl-CoA + H2O2 | peroxisome | 1.3.3.6 | ACOX3 or ACOX1 | 7649996
HMR_1207 | 5-oxo-12(S)-hydroxy-eicosa-(2E,8E,10E,14Z)-tetraenoyl-CoA + H2O -> 3(S),12(S)-dihydroxy-5-oxo-eicosa-(8E,10E,14Z)-trienoyl-CoA | peroxisome | 4.2.1.17 | HADHA and EHHADH and ECI1 and ECI2 | 7649996
HMR_1209 | 3(S),12(S)-dihydroxy-5-oxo-eicosa-(8E,10E,14Z)-trienoyl-CoA + NAD+ -> 3,5-dioxo-12(S)-hydroxy-eicosa-(8E,10E,14Z)-trienoyl-CoA + H+ + NADH | peroxisome | 1.1.1.35, 1.1.1.211 | ACAA1 and EHHADH and HSD17B4 | 7649996
HMR_1211 | 3,5-dioxo-12(S)-hydroxy-eicosa-(8E,10E,14Z)-trienoyl-CoA + CoA -> 3-oxo-10(S)-hydroxy-octadeca-(6E,8E,12Z)-trienoyl-CoA + acetyl-CoA | peroxisome | 2.3.1.16 | ACAA1 and MYO5B | 7649996
HMR_1213 | 3-oxo-10(S)-hydroxy-octadeca-(6E,8E,12Z)-trienoyl-CoA + H2O -> 3-oxo-10(S)-hydroxy-octadeca-(6E,8E,12Z)-trienoate + CoA + H+ | peroxisome | 3.1.2.2 | ACOT7 or ACOT2 or ACOT1 | 11673457
HMR_1236 | 20-OH-10,11-dihydro-LTB4 + H+ + NADPH + O2 -> 10,11-dihydro-20-dihydroxy-LTB4 + H2O + NADP+ | cytosol | 1.14.13.30 | CYP4F11 | 9862787, 8244977
HMR_1238 | 10,11-dihydro-20-dihydroxy-LTB4 + H+ + NADPH + O2 -> 10,11-dihydro-20-trihydroxy-LTB4 + H2O + NADP+ | cytosol | 1.14.13.30 | CYP4F11 | 9862787, 8244977
HMR_1241 | 10,11-dihydro-20-trihydroxy-LTB4 <-> 20-COOH-10,11-dihydro-LTB4 + H+ + H2O | cytosol | - | - | -
HMR_1244 | 20-COOH-10,11-dihydro-LTB4 + NADP+ -> 20-COOH-LTB4 + H+ + NADPH | cytosol | 1.1.1.184 | DHRS4 or CBR1 or CBR3 | 9862787, 8847485
HMR_1248 | 20-COOH-LTB4 + ATP + CoA <-> 20-CoA-20-oxo-LTB4 + AMP + PPi | cytosol | 6.2.1.3 | ACSL4 or ACSBG1 or ACSL3 or ACSL1 | 9784915
HMR_1245 | 20-COOH-10,11-dihydro-LTB4 + NADP+ -> 20-COOH-LTB4 + H+ + NADPH | mitochondria | 1.1.1.184 | DHRS4 or CBR1 or CBR3 | 9862787, 8847485
HMR_1249 | 20-COOH-LTB4 + ATP + CoA <-> 20-CoA-20-oxo-LTB4 + AMP + PPi | mitochondria | 6.2.1.3 | ACSL4 or ACSBG1 or ACSL3 or ACSL1 | 9784915
HMR_1253 | 20-CoA-20-oxo-LTB4 + O2 -> (18E)-20-oxo-20-CoA-LTB4 + H2O2 | mitochondria | 1.3.3.6 | ACOX3 or ACOX1 | 12054595
HMR_1255 | (18E)-20-oxo-20-CoA-LTB4 + H2O -> 20-CoA-20-oxo-18r-hydroxy-LTB4 | mitochondria | 4.2.1.17 | HADHA and EHHADH and ECHS1 | 12054595
HMR_1257 | 20-CoA-20-oxo-18r-hydroxy-LTB4 + NAD+ -> 18,20-dioxo-20-CoA-LTB4 + H+ + NADH | mitochondria | 1.1.1.35, 1.1.1.211 | HSD17B10 and HADHA and HADH | 12054595
HMR_1259 | 18,20-dioxo-20-CoA-LTB4 + CoA -> 18-CoA-18-oxo-dinor-LTB4 + acetyl-CoA | mitochondria | 2.3.1.16, 1.1.1.211 | HADHA and HADHB and ACAA2 | 12054595
HMR_1261 | 18-CoA-18-oxo-dinor-LTB4 + H2O -> CoA + H+ + omega-carboxy-trinor-LTB4 | mitochondria | 3.1.2.2 | ACOT7 or ACOT2 or ACOT1 | 11673457
HMR_1246 | 20-COOH-10,11-dihydro-LTB4 + NADP+ -> 20-COOH-LTB4 + H+ + NADPH | peroxisome | 1.1.1.184 | DHRS4 or CBR1 or CBR3 | 9862787, 8847485
HMR_1251 | 20-COOH-LTB4 + ATP + CoA <-> 20-CoA-20-oxo-LTB4 + AMP + PPi | peroxisome | 6.2.1.3 | ACSL4 or ACSBG1 or ACSL3 or ACSL1 | 9784915
HMR_1254 | 20-CoA-20-oxo-LTB4 + O2 -> (18E)-20-oxo-20-CoA-LTB4 + H2O2 | peroxisome | 1.3.3.6 | ACOX3 or ACOX1 | 12054595
HMR_1256 | (18E)-20-oxo-20-CoA-LTB4 + H2O -> 20-CoA-20-oxo-18r-hydroxy-LTB4 | peroxisome | 4.2.1.17 | HADHA and EHHADH and ECI1 and ECI2 | 12054595
HMR_1258 | 20-CoA-20-oxo-18r-hydroxy-LTB4 + NAD+ -> 18,20-dioxo-20-CoA-LTB4 + H+ + NADH | peroxisome | 1.1.1.35, 1.1.1.211 | ACAA1 and EHHADH and HSD17B4 | 12054595
HMR_1260 | 18,20-dioxo-20-CoA-LTB4 + CoA -> 18-CoA-18-oxo-dinor-LTB4 + acetyl-CoA | peroxisome | 2.3.1.16 | ACAA1 and MYO5B | 12054595
HMR_1262 | 18-CoA-18-oxo-dinor-LTB4 + H2O -> CoA + H+ + omega-carboxy-trinor-LTB4 | peroxisome | 3.1.2.2 | ACOT7 or ACOT2 or ACOT1 | 11673457
HMR_1250 | 20-COOH-LTB4 + ATP + CoA <-> 20-CoA-20-oxo-LTB4 + AMP + PPi | endoplasmic reticulum | 6.2.1.3 | ACSL4 or ACSBG1 or ACSL3 or ACSL1 | 9784915
HMR_1265 | 10,11-dihydro-LTB4-CoA + AMP + PPi <-> 10,11-dihydro-LTB4 + ATP + CoA | endoplasmic reticulum | 6.2.1.3 | ACSL4 or ACSBG1 or ACSL3 or ACSL1 | 9784915
HMR_1270 | 10,11-dihydro-LTB4-CoA + O2 -> 5(S),12(R)-dihydroxy-eicosa-2,8-trans-6,14-cis-tetraenoyl-CoA + H2O2 | mitochondria | 1.3.3.6 | ACOX3 or ACOX1 | 11368003, 9862787
HMR_1272 | 5(S),12(R)-dihydroxy-eicosa-2,8-trans-6,14-cis-tetraenoyl-CoA + H2O -> 3(S),5(S),12(R)-trihydroxy-eicosa-8-trans-6,14-cis-trienoyl-CoA | mitochondria | 4.2.1.17 | HADHA and EHHADH and ECHS1 | 11368003, 9862787
HMR_1274 | 3(S),5(S),12(R)-trihydroxy-eicosa-8-trans-6,14-cis-trienoyl-CoA + NAD+ -> 3-oxo-5(S),12(R)-dihydroxy-eicosa-8-trans-6,14-cis-trienoyl-CoA + H+ + NADH | mitochondria | 1.1.1.35, 1.1.1.211 | HSD17B10 and HADHA and HADH | 11368003, 9862787
HMR_1276 | 3-oxo-5(S),12(R)-dihydroxy-eicosa-8-trans-6,14-cis-trienoyl-CoA + CoA -> 3(S),10(R)-OH-octadeca-6-trans-4,12-cis-trienoyl-CoA + acetyl-CoA | mitochondria | 2.3.1.16, 1.1.1.211 | HADHA and HADHB and ACAA2 | 9862787, 11368003
HMR_1278 | 3(S),10(R)-OH-octadeca-6-trans-4,12-cis-trienoyl-CoA + H2O -> 3(S),10(R)-OH-octadeca-6-trans-4,12-cis-trienoate + CoA + H+ | mitochondria | 3.1.2.2 | ACOT7 or ACOT2 or ACOT1 | 11673457
HMR_1271 | 10,11-dihydro-LTB4-CoA + O2 -> 5(S),12(R)-dihydroxy-eicosa-2,8-trans-6,14-cis-tetraenoyl-CoA + H2O2 | peroxisome | 1.3.3.6 | ACOX3 or ACOX1 | 11368003, 9862787
HMR_1273 | 5(S),12(R)-dihydroxy-eicosa-2,8-trans-6,14-cis-tetraenoyl-CoA + H2O -> 3(S),5(S),12(R)-trihydroxy-eicosa-8-trans-6,14-cis-trienoyl-CoA | peroxisome | 4.2.1.17 | HADHA and EHHADH and ECI1 and ECI2 | 11368003, 9862787
HMR_1275 | 3(S),5(S),12(R)-trihydroxy-eicosa-8-trans-6,14-cis-trienoyl-CoA + NAD+ -> 3-oxo-5(S),12(R)-dihydroxy-eicosa-8-trans-6,14-cis-trienoyl-CoA + H+ + NADH | peroxisome | 1.1.1.35, 1.1.1.211 | ACAA1 and EHHADH and HSD17B4 | 11368003, 9862787
HMR_1277 | 3-oxo-5(S),12(R)-dihydroxy-eicosa-8-trans-6,14-cis-trienoyl-CoA + CoA -> 3(S),10(R)-OH-octadeca-6-trans-4,12-cis-trienoyl-CoA + acetyl-CoA | peroxisome | 2.3.1.16 | ACAA1 and MYO5B | 9862787, 11368003
HMR_1279 | 3(S),10(R)-OH-octadeca-6-trans-4,12-cis-trienoyl-CoA + H2O -> 3(S),10(R)-OH-octadeca-6-trans-4,12-cis-trienoate + CoA + H+ | peroxisome | 3.1.2.2 | ACOT7 or ACOT2 or ACOT1 | 11673457
HMR_1287 | H+ + leukotriene E4 + NADPH + O2 -> 20-hydroxy-LTE4 + H2O + NADP+ | peroxisome | 1.14.13.34 | - | 12054595
HMR_1288 | 20-hydroxy-LTE4 + NAD+ -> 20-oxo-LTE4 + H+ + NADH | peroxisome | 1.1.1.1 | ADHFE1 or ADH5 | 12054595
HMR_1289 | 20-oxo-LTE4 + H2O + NAD+ -> 20-COOH-LTE4 + 2 H+ + NADH | peroxisome | 1.2.1.3 | ALDH3A2 or ALDH2 or ALDH1B1 or ALDH9A1 or ALDH7A1 | 12054595
HMR_1290 | 20-COOH-LTE4-CoA + AMP + PPi <-> 20-COOH-LTE4 + ATP + CoA | peroxisome | 6.2.1.3 | ACSL4 or ACSBG1 or ACSL3 or ACSL1 | 9784915
HMR_1291 | 20-COOH-LTE4-CoA + O2 -> (18E)-20-oxo-20-CoA-LTE4 + H2O2 | peroxisome | 1.3.3.6 | ACOX3 or ACOX1 | 12054595
HMR_1292 | (18E)-20-oxo-20-CoA-LTE4 + H2O -> 18(R)-hydroxy-20-oxo-20-CoA-LTE4 | peroxisome | 4.2.1.17 | HADHA and EHHADH and ECI1 and ECI2 | 12054595
HMR_1293 | 18(R)-hydroxy-20-oxo-20-CoA-LTE4 + NAD+ -> 20-COOH-18-oxo-LTE4-CoA + H+ + NADH | peroxisome | 1.1.1.35, 1.1.1.211 | ACAA1 and EHHADH and HSD17B4 | 12054595
HMR_1294 | 20-COOH-18-oxo-LTE4-CoA + CoA -> acetyl-CoA + omega-COOH-dinor-LTE4-CoA | peroxisome | 2.3.1.16 | ACAA1 and MYO5B | 12054595
HMR_1295 | 18-COOH-LTE4 + CoA + H+ <-> H2O + omega-COOH-dinor-LTE4-CoA | peroxisome | 3.1.2.2 | ACOT7 or ACOT2 or ACOT1 | 11673457
HMR_1296 | O2 + omega-COOH-dinor-LTE4-CoA -> 18-COOH-(16E)-dinor-LTE5-CoA + H2O2 | peroxisome | 1.3.3.6 | ACAA1 or ACOX3 or ACOX1 or ACOX2 | 12054595
HMR_1297 | 18-COOH-(15E)-dinor-LTE4-CoA + NADP+ <-> 18-COOH-(16E)-dinor-LTE5-CoA + H+ + NADPH | peroxisome | 1.3.1.34 | DECR1 or DECR2 | 12054595
HMR_1298 | 16e-18-oxo-18-CoA-dinor-LTE4 <-> 18-COOH-(15E)-dinor-LTE4-CoA | peroxisome | 5.3.3.8 | HADHA and EHHADH and ECI1 and ECI2 | 12054595
HMR_1299 | 16e-18-oxo-18-CoA-dinor-LTE4 + H2O -> 16(S)-hydroxy-18-oxo-18-CoA-LTE4 | peroxisome | 4.2.1.17 | HADHA and EHHADH and ECI1 and ECI2 | 12054595
HMR_1300 | 16(S)-hydroxy-18-oxo-18-CoA-LTE4 + NAD+ -> 16,18-oxo-18-CoA-dinor-LTE4 + H+ + NADH | peroxisome | 1.1.1.35, 1.1.1.211 | ACAA1 and EHHADH and HSD17B4 | 12054595
HMR_1301 | 16e-18-oxo-18-CoA-dinor-LTE4 + CoA + H2O -> acetyl-CoA + 5 H+ + omega-COOH-tetranor-LTE3-CoA | peroxisome | 2.3.1.16 | ACAA1 and MYO5B | -
HMR_1303 | 3 H+ + O2 + omega-COOH-tetranor-LTE3-CoA -> (13E)-tetranor-16-oxo-16-CoA-LTE4 + H2O2 | peroxisome | 1.3.3.6 | ACOX3 or ACOX1 | -
HMR_1304 | (13E)-tetranor-16-oxo-16-CoA-LTE4 + H2O -> (13E)-tetranor-16-carboxy-LTE4 + CoA + H+ | peroxisome | 3.1.2.2 | ACOT7 or ACOT2 or ACOT1 | 11673457
HMR_4796 | H2O + leukotriene C4 -> glutamate + LTD4 | cytosol | 2.3.2.2 | GGT1 or GGT7 | 1968061

Genes: LTA4H, RNPEP, GGT1, GGT7, DPEP1, ZDHHC6, HHAT, LPCAT2, NAT14, SH3GLB1, ZDHHC8, PNPLA3, NAA10, PORCN, PLA2G15, YKT6, NAT9, NAA40, LPCAT3, NAA50, NAA60, LPGAT1, MBOAT7, NAT10, ZDHHC4, ESCO1, MBOAT2, NAT8, LIPT1, LPCAT1, ZDHHC7, ZDHHC5, ZDHHC1, ZDHHC12, ZDHHC3, ZDHHC19, NAT16, ZDHHC16, ESCO2, MBOAT1, LCLAT1, NAA20, ZDHHC24, ZDHHC14, ZDHHC21, LPCAT4, ZDHHC13, ZDHHC20, ZDHHC23, ZDHHC17, ZDHHC9, ZDHHC11, ZDHHC18, ZDHHC11B, NAA80, HPGD, HSD17B14, HSD3B7, DHRS2, HTATIP2, RDH10, MDH1B, RDH12, CBR4, CTBP1, RDH13, BDH2, HSD11B1L, WWOX, ADH5, HSD17B11, HSD17B8, RDH14, DHRS4, CBR1, CBR3, GSTO2, GSTP1, MGST2, GSTT2, GSTZ1, GSTT2B, GSTM1, GSTM3, MGST3, PTGES, GSTO1, GSTM4, GSTA4, GSTK1, GSTM2, ADHFE1, ALDH3A2, ALDH2, ALDH1B1, ALDH9A1, ALDH7A1, CYP1B1, CYP1A1, CYP2U1, ACSL4, ACSBG1, ACSL3, ACSL1, ACOX3, ACOX1, HADHA, EHHADH, ECHS1, ECI1, ECI2, HSD17B10, HADH, ACAA1, HSD17B4, HADHB, ACAA2, MYO5B, ACOT7, ACOT2, ACOT1, PTGR1, HSD17B12, CYP4F11, ACOX2, DECR1, DECR2